SRR22360834_bin.7 (ParkinsonLab/Chicken_microbiome): xanthine and xanthosine salvage
Organism: an organism or community that the file does not name
3 reactions and 1 gene.

reaction | equation | compartment | EC | gene rule | PMID
Deoxyguanosine:orthophosphate ribosyltransferase | Phosphate + Deoxyguanosine <=> deoxyribose-1-phosphate + Guanine | cytosol | 2.4.2.2, 2.4.2.4 | k141_51206_2888_4093 | -
deoxyuridine:orthophosphate 2-deoxy-D-ribosyltransferase | Phosphate + Deoxyuridine <=> Uracil + deoxyribose-1-phosphate | cytosol | 2.4.2.2, 2.4.2.4 | k141_51206_2888_4093 | -
Deoxyinosine:orthophosphate ribosyltransferase | Phosphate + Deoxyinosine <=> deoxyribose-1-phosphate + HYXN | cytosol | 2.4.2.2, 2.4.2.4 | k141_51206_2888_4093 | -